Pathway: Biosynthesis of nucleotide sugars - Wolbachia endosymbiont of Liriomyza huidobrensis wLhui
KEGG pathway wenl01250
Organism: Wolbachia endosymbiont of Liriomyza huidobrensis wLhui (Prokaryotes > Bacteria > Alphaproteobacteria > Rickettsiales)
Derived from the reference map by orthology, which does not show that the pathway is active here.
Only part of this genome's gene assignments is listed here.
Class: Pathway map

[Reactions]
alpha-D-Glucosamine 1-phosphate => N-Acetyl-alpha-D-glucosamine 1-phosphate. Acetyl-CoA + alpha-D-Glucosamine 1-phosphate <=> CoA + N-Acetyl-alpha-D-glucosamine 1-phosphate (R05332, EC 2.3.1.157). Catalysed by bifunctional UDP-N-acetylglucosamine pyrophosphorylase / glucosamine-1-phosphate N-acetyltransferase: glmU (ACFDSB_05715).
N-Acetyl-alpha-D-glucosamine 1-phosphate => UDP-N-acetyl-alpha-D-glucosamine. UTP + N-Acetyl-alpha-D-glucosamine 1-phosphate <=> Diphosphate + UDP-N-acetyl-alpha-D-glucosamine (R00416, EC 2.7.7.23). Catalysed by bifunctional UDP-N-acetylglucosamine pyrophosphorylase / glucosamine-1-phosphate N-acetyltransferase: glmU.
